Pathway: Bacterial secretion system - Methanothermobacter sp. CaT2
KEGG pathway metc03070
Organism: Methanothermobacter sp. CaT2 (Prokaryotes > Archaea > Methanobacteriota > Methanothermobacter)
The steps and any description are KEGG's general ones. This genome's genes are matched to them by orthology.
Class: Environmental Information Processing > Membrane transport

Gram-negative bacteria secrete a wide range of proteins whose functions include biogenesis of organelles, such as pilli and flagella, nutrient acquisition, virulence, and efflux of drugs and other toxins. Six distinct secretion systems have been shown to mediate protein export through the inner and outer membranes of Gram-negative bacteria. These pathways are highly conserved throughout the Gram-negative bacterial species. In Gram-positive bacteria, secreted proteins are commonly translocated across the single membrane by the Sec pathway or the two-arginine (Tat) pathway.

## Genes
MTCT_0762: preprotein translocase subunit SecD [K03072]
MTCT_0761: preprotein translocase subunit SecF [K03074]
MTCT_0026: preprotein translocase subunit SecY [K03076]
MTCT_1198: signal recognition particle subunit SRP54 [K03106; EC 3.6.5.4]
MTCT_1467: fused signal recognition particle receptor [K03110]
